Nitrogen metabolism in Escherichia coli 2864350
Subsystem of AGORA2 Escherichia coli 2864350, a genome-scale metabolic model of Escherichia coli 2864350, version 2.01. It holds 7 reactions and 7 genes.

1. carbamate hydro-lyase, EC 4.2.1.104
   Cyanate + Water => Carbamate  (cytosol)
   Genes: WP_000616241.1 or EC2864350_RS04080

2. carbamate hydro-lyase, EC 4.2.1.104
   Carbamate + 2 proton <=> Carbon dioxide + Ammonium  (cytosol)
   Genes: WP_000616241.1 or EC2864350_RS04080

3. Cyanate C-N-lyase
   Cyanate + proton + Bicarbonate <=> Carbamate + Carbon dioxide  (cytosol)
   Genes: WP_000616241.1 or EC2864350_RS04080

4. NADH:hydroxylamine oxidoreductase
   Water + Nicotinamide adenine dinucleotide + Ammonium <=> 2 proton + Hydroxylamine + Nicotinamide adenine dinucleotide - reduced  (cytosol)
   Genes: WP_000458817.1 or EC2864350_RS06805

5. nitric oxide dioxygenase, EC 1.14.12.17
   Nicotinamide adenine dinucleotide - reduced + 2 Nitric oxide + 2 O2 => proton + Nicotinamide adenine dinucleotide + 2 Nitrate  (cytosol)
   Genes: 1116025.3.3063_88.peg

6. nitric oxide dioxygenase, EC 1.14.12.17
   Nicotinamide adenine dinucleotide phosphate - reduced + 2 Nitric oxide + 2 O2 => proton + Nicotinamide adenine dinucleotide phosphate + 2 Nitrate  (cytosol)
   Genes: 1116025.3.3063_88.peg

7. Ureidoglycolate hydrolase, EC 3.5.3.19
   Water + 2 proton + (-)-Ureidoglycolate => Carbon dioxide + glyoxylate + 2 Ammonium  (cytosol)
   Genes: WP_000776395.1 or EC2864350_RS04865